Carbon metabolism - Gordonia bronchialis
KEGG pathway gbr01200
Organism: Gordonia bronchialis (Prokaryotes > Bacteria > Actinomycetota > Gordonia)
Genes are placed on KEGG's reference pathway by orthology. The organism may not use every step.
Class: Pathway map

[Pentose phosphate pathway (Pentose phosphate cycle) (module M00004, complete in this genome)]
1. beta-D-Glucose 6-phosphate => D-Glucono-1,5-lactone 6-phosphate. beta-D-Glucose 6-phosphate + NADP+ <=> D-Glucono-1,5-lactone 6-phosphate + NADPH + H+ (R02736, EC 1.1.1.363, 1.1.1.49). Catalysed by glucose-6-phosphate 1-dehydrogenase: Gbro_2372. Alternatively: beta-D-Glucose 6-phosphate + NAD+ <=> D-Glucono-1,5-lactone 6-phosphate + NADH + H+ (R10907, EC 1.1.1.363). Catalysed by glucose-6-phosphate 1-dehydrogenase: Gbro_2372.
2. D-Glucono-1,5-lactone 6-phosphate => 6-Phospho-D-gluconate. D-Glucono-1,5-lactone 6-phosphate + H2O <=> 6-Phospho-D-gluconate (R02035, EC 3.1.1.31). Catalysed by 6-phosphogluconolactonase: Gbro_2370.
3. 6-Phospho-D-gluconate => D-Ribulose 5-phosphate. 6-Phospho-D-gluconate + NADP+ <=> D-Ribulose 5-phosphate + CO2 + NADPH + H+ (R01528, EC 1.1.1.44). Catalysed by 6-phosphogluconate dehydrogenase: Gbro_2762. Alternatively: 6-Phospho-D-gluconate + NAD+ <=> D-Ribulose 5-phosphate + CO2 + NADH + H+ (R10221, EC 1.1.1.343). Catalysed by 6-phosphogluconate dehydrogenase: Gbro_2762.
4. D-Ribulose 5-phosphate <=> D-Xylulose 5-phosphate (R01529, EC 5.1.3.1). Catalysed by ribulose-phosphate 3-epimerase: Gbro_2352.
5. From the product of step 3: D-Ribulose 5-phosphate <=> D-Ribose 5-phosphate. D-Ribose 5-phosphate <=> D-Ribulose 5-phosphate (R01056, EC 5.3.1.6). Catalysed by ribose 5-phosphate isomerase B: Gbro_2041, Gbro_4221.
6. D-Ribose 5-phosphate + D-Xylulose 5-phosphate <=> Sedoheptulose 7-phosphate + D-Glyceraldehyde 3-phosphate. Sedoheptulose 7-phosphate + D-Glyceraldehyde 3-phosphate <=> D-Ribose 5-phosphate + D-Xylulose 5-phosphate (R01641, EC 2.2.1.1). Catalysed by transketolase: Gbro_2374.
7. Sedoheptulose 7-phosphate + D-Glyceraldehyde 3-phosphate <=> D-Erythrose 4-phosphate + D-Fructose 6-phosphate (R08575, EC 2.2.1.2). Catalysed by transaldolase: Gbro_2373.
8. D-Erythrose 4-phosphate + D-Xylulose 5-phosphate <=> D-Fructose 6-phosphate + D-Glyceraldehyde 3-phosphate. D-Fructose 6-phosphate + D-Glyceraldehyde 3-phosphate <=> D-Erythrose 4-phosphate + D-Xylulose 5-phosphate (R01067, EC 2.2.1.1). Catalysed by transketolase: Gbro_2374.
9. D-Fructose 6-phosphate <=> alpha-D-Glucose 6-phosphate. alpha-D-Glucose 6-phosphate <=> D-Fructose 6-phosphate (R13199, EC 5.3.1.9). Catalysed by glucose-6-phosphate isomerase: Gbro_1334.
10. alpha-D-Glucose 6-phosphate <=> beta-D-Glucose 6-phosphate (R02739, EC 5.3.1.9). Catalysed by glucose-6-phosphate isomerase: Gbro_1334.

[Glycolysis (Embden-Meyerhof pathway), glucose => pyruvate (module M00001, complete in this genome)]
1. alpha-D-Glucose => alpha-D-Glucose 6-phosphate. ATP + alpha-D-Glucose <=> ADP + alpha-D-Glucose 6-phosphate (R01786, EC 2.7.1.2). Catalysed by glucokinase: Gbro_3041. Alternatively: Polyphosphate + alpha-D-Glucose <=> Polyphosphate + alpha-D-Glucose 6-phosphate (R02189, EC 2.7.1.63). Catalysed by polyphosphate glucokinase: Gbro_2246.
2. alpha-D-Glucose 6-phosphate <=> D-Fructose 6-phosphate. Reaction R13199 (Gbro_1334), as in step 9 of module M00004.
3. D-Fructose 6-phosphate => D-Fructose 1,6-bisphosphate. ATP + D-Fructose 6-phosphate <=> ADP + D-Fructose 1,6-bisphosphate (R00756, EC 2.7.1.11). Catalysed by ATP-dependent phosphofructokinase / diphosphate-dependent phosphofructokinase: Gbro_3237.
4. D-Fructose 1,6-bisphosphate <=> Glycerone phosphate + D-Glyceraldehyde 3-phosphate (R01068, EC 4.1.2.13). Catalysed by fructose-bisphosphate aldolase, class II: Gbro_4064.
5. Glycerone phosphate <=> D-Glyceraldehyde 3-phosphate. D-Glyceraldehyde 3-phosphate <=> Glycerone phosphate (R01015, EC 5.3.1.1). Catalysed by triosephosphate isomerase (TIM): Gbro_2365.
6. D-Glyceraldehyde 3-phosphate <=> 3-Phospho-D-glyceroyl phosphate. D-Glyceraldehyde 3-phosphate + Orthophosphate + NAD+ <=> 3-Phospho-D-glyceroyl phosphate + NADH + H+ (R01061, EC 1.2.1.12). Catalysed by glyceraldehyde 3-phosphate dehydrogenase (phosphorylating): Gbro_2363.
7. 3-Phospho-D-glyceroyl phosphate <=> 3-Phospho-D-glycerate. ATP + 3-Phospho-D-glycerate <=> ADP + 3-Phospho-D-glyceroyl phosphate (R01512, EC 2.7.2.3). Catalysed by phosphoglycerate kinase: Gbro_2364.
8. 3-Phospho-D-glycerate <=> 2-Phospho-D-glycerate. 2-Phospho-D-glycerate <=> 3-Phospho-D-glycerate (R01518, EC 5.4.2.11). Catalysed by 2,3-bisphosphoglycerate-dependent phosphoglycerate mutase: Gbro_0994.
9. 2-Phospho-D-glycerate <=> Phosphoenolpyruvate. 2-Phospho-D-glycerate <=> Phosphoenolpyruvate + H2O (R00658, EC 4.2.1.11). Catalysed by enolase 1/2/3: Gbro_1570.
10. Phosphoenolpyruvate => Pyruvate. ATP + Pyruvate <=> ADP + Phosphoenolpyruvate (R00200, EC 2.7.1.40). Catalysed by pyruvate kinase: Gbro_2940.

[Citrate cycle (TCA cycle, Krebs cycle) (module M00009, complete in this genome)]
1. Acetyl-CoA + Oxaloacetate <=> Citrate. Citrate + CoA <=> Acetyl-CoA + H2O + Oxaloacetate (R00351, EC 2.3.3.1, 2.3.3.5). Catalysed by citrate synthase: Gbro_1262, Gbro_1270, Gbro_3560, Gbro_3561; 2-methylcitrate synthase: Gbro_1815.
2. Citrate => Isocitrate. Citrate <=> cis-Aconitate + H2O (R01325, EC 4.2.1.3). Catalysed by aconitate hydratase A / 2-methylisocitrate dehydratase: Gbro_2401, Gbro_4768. Then: Isocitrate <=> cis-Aconitate + H2O (R01900, EC 4.2.1.3). Catalysed by aconitate hydratase A / 2-methylisocitrate dehydratase: Gbro_2401, Gbro_4768. Alternatively: Citrate <=> Isocitrate (R01324, EC 4.2.1.3). Catalysed by aconitate hydratase A / 2-methylisocitrate dehydratase: Gbro_2401, Gbro_4768.
3. Isocitrate => 2-Oxoglutarate. Isocitrate + NADP+ <=> Oxalosuccinate + NADPH + H+ (R01899, EC 1.1.1.42). Catalysed by isocitrate dehydrogenase: Gbro_2518. Then: Oxalosuccinate <=> 2-Oxoglutarate + CO2 (R00268, EC 1.1.1.42). Catalysed by isocitrate dehydrogenase: Gbro_2518. Alternatively: Isocitrate + NADP+ <=> 2-Oxoglutarate + CO2 + NADPH + H+ (R00267, EC 1.1.1.42). Catalysed by isocitrate dehydrogenase: Gbro_2518.
4. 2-Oxoglutarate + Enzyme N6-(lipoyl)lysine => [Dihydrolipoyllysine-residue succinyltransferase] S-succinyldihydrolipoyllysine. 2-Oxoglutarate + Thiamin diphosphate <=> 3-Carboxy-1-hydroxypropyl-ThPP + CO2 (R00621, EC 1.2.4.2). Catalysed by multifunctional 2-oxoglutarate metabolism enzyme: Gbro_1883. Then: 3-Carboxy-1-hydroxypropyl-ThPP + Enzyme N6-(lipoyl)lysine <=> [Dihydrolipoyllysine-residue succinyltransferase] S-succinyldihydrolipoyllysine + Thiamin diphosphate (R03316, EC 1.2.4.2). Catalysed by multifunctional 2-oxoglutarate metabolism enzyme: Gbro_1883. Alternatively: 2-Oxoglutarate + Enzyme N6-(lipoyl)lysine <=> [Dihydrolipoyllysine-residue succinyltransferase] S-succinyldihydrolipoyllysine + CO2 (R01700, EC 1.2.4.2). Catalysed by multifunctional 2-oxoglutarate metabolism enzyme: Gbro_1883.
5. [Dihydrolipoyllysine-residue succinyltransferase] S-succinyldihydrolipoyllysine => Succinyl-CoA + Enzyme N6-(dihydrolipoyl)lysine. Succinyl-CoA + Enzyme N6-(dihydrolipoyl)lysine <=> CoA + [Dihydrolipoyllysine-residue succinyltransferase] S-succinyldihydrolipoyllysine (R02570, EC 2.3.1.61). Catalysed by multifunctional 2-oxoglutarate metabolism enzyme: Gbro_1883.
6. Enzyme N6-(dihydrolipoyl)lysine => Enzyme N6-(lipoyl)lysine. Enzyme N6-(dihydrolipoyl)lysine + NAD+ <=> Enzyme N6-(lipoyl)lysine + NADH + H+ (R07618, EC 1.8.1.4). Catalysed by dihydrolipoyl dehydrogenase: Gbro_0745.
7. Succinyl-CoA <=> Succinate. ATP + Succinate + CoA <=> ADP + Orthophosphate + Succinyl-CoA (R00405, EC 6.2.1.5). Catalysed by succinyl-CoA synthetase alpha subunit: Gbro_1342; succinyl-CoA synthetase beta subunit: Gbro_1341.
8. Succinate <=> Fumarate. Quinone + Succinate <=> Hydroquinone + Fumarate (R02164, EC 1.3.5.1). Catalysed by succinate dehydrogenase flavoprotein subunit: Gbro_1776; succinate dehydrogenase iron-sulfur subunit: Gbro_1775; succinate dehydrogenase cytochrome b subunit: Gbro_1778; succinate dehydrogenase membrane anchor subunit: Gbro_1777.
9. Fumarate <=> (S)-Malate. (S)-Malate <=> Fumarate + H2O (R01082, EC 4.2.1.2). Catalysed by fumarate hydratase, class II: Gbro_1669.
10. (S)-Malate => Oxaloacetate. (S)-Malate + NAD+ <=> Oxaloacetate + NADH + H+ (R00342, EC 1.1.1.37). Catalysed by malate dehydrogenase: Gbro_2783. Alternatively: (S)-Malate + Quinone <=> Oxaloacetate + Hydroquinone (R00361, EC 1.1.5.4). Catalysed by malate dehydrogenase (quinone): Gbro_2132.

[Glyoxylate cycle (module M00012, complete in this genome)]
1. Acetyl-CoA + Oxaloacetate <=> Citrate. Reaction R00351 (Gbro_1262, Gbro_1270, Gbro_3560, Gbro_3561, Gbro_1815), as in step 1 of module M00009.
2. Citrate => cis-Aconitate. Reaction R01325 (Gbro_2401, Gbro_4768), as in step 2 of module M00009.
3. cis-Aconitate => Isocitrate. Reaction R01900 (Gbro_2401, Gbro_4768), as in step 2 of module M00009.
4. Isocitrate => Glyoxylate. Isocitrate <=> Succinate + Glyoxylate (R00479, EC 4.1.3.1). Catalysed by isocitrate/methylisocitrate lyase: Gbro_0763.
5. Acetyl-CoA + Glyoxylate <=> (S)-Malate. (S)-Malate + CoA <=> Acetyl-CoA + H2O + Glyoxylate (R00472, EC 2.3.3.9). Catalysed by malate synthase: Gbro_2767.
6. (S)-Malate <=> Oxaloacetate. Reaction R00342 (Gbro_2783), as in step 10 of module M00009.

[Glycine cleavage system (module M00621, complete in this genome)]
1. Glycine + Lipoylprotein <=> [Protein]-S8-aminomethyldihydrolipoyllysine + CO2 (R03425, EC 1.4.4.2). Catalysed by glycine cleavage system P protein (glycine dehydrogenase): Gbro_2769.
2. [Protein]-S8-aminomethyldihydrolipoyllysine + Tetrahydrofolate <=> Dihydrolipoylprotein + 5,10-Methylenetetrahydrofolate + Ammonia (R04125, EC 2.1.2.10). Catalysed by glycine cleavage system T protein (aminomethyltransferase): Gbro_3071.
3. Dihydrolipoylprotein => Lipoylprotein. Dihydrolipoylprotein + NAD+ <=> Lipoylprotein + NADH + H+ (R03815, EC 1.8.1.4). Catalysed by dihydrolipoyl dehydrogenase: Gbro_0745.
4. From the substrate of step 2: Glycine + Tetrahydrofolate => Ammonia + 5,10-Methylenetetrahydrofolate. Glycine + Tetrahydrofolate + NAD+ <=> 5,10-Methylenetetrahydrofolate + Ammonia + CO2 + NADH + H+ (R01221, EC 1.4.1.27). Catalysed by glycine cleavage system P protein (glycine dehydrogenase): Gbro_2769; dihydrolipoyl dehydrogenase: Gbro_0745; glycine cleavage system T protein (aminomethyltransferase): Gbro_3071; glycine cleavage system H protein: Gbro_2776.

[Serine biosynthesis, glycerate-3P => serine (module M00020, complete in this genome)]
1. 3-Phospho-D-glycerate => 3-Phosphonooxypyruvate. 3-Phospho-D-glycerate + NAD+ <=> 3-Phosphonooxypyruvate + NADH + H+ (R01513, EC 1.1.1.95). Catalysed by D-3-phosphoglycerate dehydrogenase / 2-oxoglutarate reductase: Gbro_3225.
2. 3-Phosphonooxypyruvate => O-Phospho-L-serine. O-Phospho-L-serine + 2-Oxoglutarate <=> 3-Phosphonooxypyruvate + L-Glutamate (R04173, EC 2.6.1.52). Catalysed by phosphoserine aminotransferase: Gbro_1258.
3. O-Phospho-L-serine => L-Serine. O-Phospho-L-serine + H2O <=> L-Serine + Orthophosphate (R00582, EC 3.1.3.3). Catalysed by phosphoserine phosphatase: Gbro_3280.

[Propanoyl-CoA metabolism, propanoyl-CoA => succinyl-CoA (module M00741, complete in this genome)]
1. Propanoyl-CoA => (S)-Methylmalonyl-CoA. ATP + Propanoyl-CoA + HCO3- <=> ADP + Orthophosphate + (S)-Methylmalonyl-CoA (R01859, EC 6.4.1.3). Catalysed by acetyl-CoA/propionyl-CoA/long-chain acyl-CoA carboxylase, biotin carboxylase, biotin carboxyl carrier protein: Gbro_1832; acetyl-CoA/propionyl-CoA carboxylase carboxyl transferase subunit: Gbro_3124; propionyl-CoA/long-chain acyl-CoA carboxylase carboxyl transferase subunit: Gbro_1840; acyl-CoA carboxylase epsilon subunit: Gbro_1839.
2. (S)-Methylmalonyl-CoA => (R)-Methylmalonyl-CoA. (R)-Methylmalonyl-CoA <=> (S)-Methylmalonyl-CoA (R02765, EC 5.1.99.1). Catalysed by methylmalonyl-CoA/ethylmalonyl-CoA epimerase: Gbro_1949.
3. (R)-Methylmalonyl-CoA <=> Succinyl-CoA (R00833, EC 5.4.99.2). Catalysed by methylmalonyl-CoA mutase: Gbro_2419, Gbro_2420.

[Cysteine biosynthesis, serine => cysteine (module M00021, complete in this genome)]
1. L-Serine => O-Acetyl-L-serine. L-Serine + Acetyl-CoA <=> O-Acetyl-L-serine + CoA (R00586, EC 2.3.1.30). Catalysed by serine O-acetyltransferase: Gbro_1064.
2. O-Acetyl-L-serine + Hydrogen sulfide => L-Cysteine. O-Acetyl-L-serine + Hydrogen sulfide <=> L-Cysteine + Acetate (R00897, EC 2.5.1.47). Catalysed by cysteine synthase: Gbro_1044.

[Phosphate acetyltransferase-acetate kinase pathway, acetyl-CoA => acetate (module M00579, complete in this genome)]
1. Acetyl-CoA <=> Acetyl phosphate. Acetyl-CoA + Orthophosphate <=> CoA + Acetyl phosphate (R00230, EC 2.3.1.8). Catalysed by phosphate acetyltransferase: Gbro_4398.
2. Acetyl phosphate <=> Acetate. ATP + Acetate <=> ADP + Acetyl phosphate (R00315, EC 2.7.2.1). Catalysed by acetate kinase: Gbro_4397.

[Reductive pentose phosphate cycle (Calvin cycle) (module M00165, partly present)]
1. CO2 + D-Ribulose 1,5-bisphosphate => 3-Phospho-D-glycerate. Reaction R00024. No gene is listed for this step.
2. 3-Phospho-D-glycerate <=> 3-Phospho-D-glyceroyl phosphate. Reaction R01512 (Gbro_2364), as in step 7 of module M00001.
3. 3-Phospho-D-glyceroyl phosphate <=> D-Glyceraldehyde 3-phosphate. Reaction R01061 (Gbro_2363), as in step 6 of module M00001.
4. D-Glyceraldehyde 3-phosphate <=> Glycerone phosphate. Reaction R01015 (Gbro_2365), as in step 5 of module M00001.
5. D-Glyceraldehyde 3-phosphate + Glycerone phosphate <=> D-Fructose 1,6-bisphosphate. Reaction R01068 (Gbro_4064), as in step 4 of module M00001.
6. D-Fructose 1,6-bisphosphate => D-Fructose 6-phosphate. D-Fructose 1,6-bisphosphate + H2O <=> D-Fructose 6-phosphate + Orthophosphate (R00762, EC 3.1.3.11). Catalysed by fructose-1,6-bisphosphatase II: Gbro_1674.
7. D-Fructose 6-phosphate + D-Glyceraldehyde 3-phosphate <=> D-Erythrose 4-phosphate + D-Xylulose 5-phosphate. Reaction R01067 (Gbro_2374), as in step 8 of module M00004.
8. D-Erythrose 4-phosphate + Glycerone phosphate => Sedoheptulose 1,7-bisphosphate. Sedoheptulose 1,7-bisphosphate <=> Glycerone phosphate + D-Erythrose 4-phosphate (R01829, EC 4.1.2.13). Catalysed by fructose-bisphosphate aldolase, class II: Gbro_4064.
9. From the product of step 7: D-Erythrose 4-phosphate + D-Fructose 6-phosphate <=> Sedoheptulose 7-phosphate + D-Glyceraldehyde 3-phosphate. Reaction R08575 (Gbro_2373), as in step 7 of module M00004.
10. From the product of step 8: Sedoheptulose 1,7-bisphosphate => Sedoheptulose 7-phosphate. Reaction R01845. No gene is listed for this step.
11. Sedoheptulose 7-phosphate + D-Glyceraldehyde 3-phosphate <=> D-Ribose 5-phosphate + D-Xylulose 5-phosphate. Reaction R01641 (Gbro_2374), as in step 6 of module M00004.
12. D-Ribose 5-phosphate <=> D-Ribulose 5-phosphate. Reaction R01056 (Gbro_2041, Gbro_4221), as in step 5 of module M00004.
13. From the product of step 11: D-Xylulose 5-phosphate <=> D-Ribulose 5-phosphate. Reaction R01529 (Gbro_2352), as in step 4 of module M00004.
14. D-Ribulose 5-phosphate => D-Ribulose 1,5-bisphosphate. Reaction R01523. No gene is listed for this step.

[Further reactions]
Acetyl-CoA => Malonyl-CoA. ATP + Acetyl-CoA + HCO3- <=> ADP + Orthophosphate + Malonyl-CoA (R00742, EC 6.4.1.2). Catalysed by acetyl-CoA carboxylase biotin carboxyl carrier protein: Gbro_3523; acetyl-CoA/propionyl-CoA/long-chain acyl-CoA carboxylase, biotin carboxylase, biotin carboxyl carrier protein: Gbro_1832; acetyl-CoA/propionyl-CoA carboxylase carboxyl transferase subunit: Gbro_3124.
3-Hydroxypropionyl-CoA => Propenoyl-CoA. 3-Hydroxypropionyl-CoA <=> Propenoyl-CoA + H2O (R03045, EC 4.2.1.17). Catalysed by 3-hydroxyacyl-CoA dehydrogenase / enoyl-CoA hydratase / 3-hydroxybutyryl-CoA epimerase: Gbro_4503.
2-Methylfumaryl-CoA <=> 3-Methylfumaryl-CoA (R09283, EC 5.4.1.3). Catalysed by 2-methylfumaryl-CoA isomerase: Gbro_4182.
Crotonoyl-CoA <=> (S)-3-Hydroxybutanoyl-CoA. (S)-3-Hydroxybutanoyl-CoA <=> Crotonoyl-CoA + H2O (R03026, EC 4.2.1.17). Catalysed by 3-hydroxyacyl-CoA dehydrogenase / enoyl-CoA hydratase / 3-hydroxybutyryl-CoA epimerase: Gbro_4503.
(S)-3-Hydroxybutanoyl-CoA <=> Acetoacetyl-CoA. (S)-3-Hydroxybutanoyl-CoA + NAD+ <=> Acetoacetyl-CoA + NADH + H+ (R01975, EC 1.1.1.35). Catalysed by 3-hydroxyacyl-CoA dehydrogenase / enoyl-CoA hydratase / 3-hydroxybutyryl-CoA epimerase: Gbro_4503.
Acetoacetyl-CoA <=> Acetyl-CoA. 2 Acetyl-CoA <=> CoA + Acetoacetyl-CoA (R00238, EC 2.3.1.16, 2.3.1.9). Catalysed by acetyl-CoA C-acetyltransferase: Gbro_1524, Gbro_1615, Gbro_1950, Gbro_3355, Gbro_3966, Gbro_3971, Gbro_3993, Gbro_4166, Gbro_4453, Gbro_4504.
Phosphoenolpyruvate => Oxaloacetate. Orthophosphate + Oxaloacetate <=> H2O + Phosphoenolpyruvate + CO2 (R00345, EC 4.1.1.31). Catalysed by phosphoenolpyruvate carboxylase: Gbro_2367.
(2S)-Ethylmalonyl-CoA <=> (2R)-Ethylmalonyl-CoA (R09979, EC 5.1.99.1). Catalysed by methylmalonyl-CoA/ethylmalonyl-CoA epimerase: Gbro_1949.
Pyruvate => Oxaloacetate. ATP + Pyruvate + HCO3- <=> ADP + Orthophosphate + Oxaloacetate (R00344, EC 6.4.1.1). Catalysed by pyruvate carboxylase: Gbro_1816.
Hydrogen peroxide => Oxygen. 2 Hydrogen peroxide <=> Oxygen + 2 H2O (R00009, EC 1.11.1.6). Catalysed by catalase: Gbro_2517.
Glycine => L-Serine. 5,10-Methylenetetrahydrofolate + Glycine + H2O <=> Tetrahydrofolate + L-Serine (R00945, EC 2.1.2.1). Catalysed by glycine hydroxymethyltransferase: Gbro_1663, Gbro_1912.
(S)-Malate <=> Pyruvate. (S)-Malate + NAD+ <=> Pyruvate + CO2 + NADH + H+ (R00214, EC 1.1.1.38). Catalysed by malate dehydrogenase (oxaloacetate-decarboxylating): Gbro_0588.
5,10-Methylenetetrahydromethanopterin => 5-Methyl-5,6,7,8-tetrahydromethanopterin. 5,10-Methylenetetrahydromethanopterin + Reduced coenzyme F420 <=> 5-Methyl-5,6,7,8-tetrahydromethanopterin + Coenzyme F420 (R04464, EC 1.5.98.2). Catalysed by 5,10-methylenetetrahydromethanopterin reductase: Gbro_3836.
Acetate => Acetyl-CoA. ATP + Acetate + CoA <=> AMP + Diphosphate + Acetyl-CoA (R00235, EC 6.2.1.1). Catalysed by acetyl-CoA synthetase: Gbro_0083, Gbro_0513.
10-Formyltetrahydrofolate => 5,10-Methenyltetrahydrofolate. 5,10-Methenyltetrahydrofolate + H2O <=> 10-Formyltetrahydrofolate + H+ (R01655, EC 3.5.4.9). Catalysed by methylenetetrahydrofolate dehydrogenase (NADP+) / methenyltetrahydrofolate cyclohydrolase: Gbro_1757.
5,10-Methenyltetrahydrofolate => 5,10-Methylenetetrahydrofolate. 5,10-Methylenetetrahydrofolate + NADP+ <=> 5,10-Methenyltetrahydrofolate + NADPH (R01220, EC 1.5.1.5). Catalysed by methylenetetrahydrofolate dehydrogenase (NADP+) / methenyltetrahydrofolate cyclohydrolase: Gbro_1757.
5,10-Methylenetetrahydrofolate => 5-Methyltetrahydrofolate. 5-Methyltetrahydrofolate + NAD+ <=> 5,10-Methylenetetrahydrofolate + NADH + H+ (R07168, EC 1.5.1.54). Catalysed by methylenetetrahydrofolate reductase (NADH): Gbro_3032.
Propanoyl-CoA => Propenoyl-CoA. Propanoyl-CoA + Oxygen <=> Propenoyl-CoA + Hydrogen peroxide (R12356, EC 1.3.3.6). Catalysed by acyl-CoA oxidase: Gbro_1022.
3-Oxopropanoate => Acetyl-CoA. 3-Oxopropanoate + CoA + NAD+ <=> Acetyl-CoA + CO2 + NADH + H+ (R00705, EC 1.2.1.18, 1.2.1.27). Catalysed by malonate-semialdehyde dehydrogenase (acetylating) / methylmalonate-semialdehyde dehydrogenase: Gbro_3610, Gbro_3902, Gbro_4600.
3-Oxopropanoate => Acetyl-CoA. 3-Oxopropanoate + CoA + NADP+ <=> Acetyl-CoA + CO2 + NADPH + H+ (R00706, EC 1.2.1.18). Catalysed by malonate-semialdehyde dehydrogenase (acetylating) / methylmalonate-semialdehyde dehydrogenase: Gbro_3610, Gbro_3902, Gbro_4600.
D-Ribose 5-phosphate <=> 5-Phospho-alpha-D-ribose 1-diphosphate. ATP + D-Ribose 5-phosphate <=> AMP + 5-Phospho-alpha-D-ribose 1-diphosphate (R01049, EC 2.7.6.1). Catalysed by ribose-phosphate pyrophosphokinase: Gbro_1545.
(Z)-But-2-ene-1,2,3-tricarboxylate <=> (2S,3R)-3-Hydroxybutane-1,2,3-tricarboxylate. (2S,3R)-3-Hydroxybutane-1,2,3-tricarboxylate <=> (Z)-But-2-ene-1,2,3-tricarboxylate + H2O (R04425, EC 4.2.1.99). Catalysed by aconitate hydratase A / 2-methylisocitrate dehydratase: Gbro_2401, Gbro_4768.
Pyruvate => Acetyl-CoA. Pyruvate + CoA + NAD+ <=> Acetyl-CoA + CO2 + NADH + H+ (R00209, EC 1.2.1.104). Catalysed by pyruvate dehydrogenase E1 component: Gbro_3119; dihydrolipoyl dehydrogenase: Gbro_0745; pyruvate dehydrogenase E2 component (dihydrolipoyllysine-residue acetyltransferase): Gbro_3074.
Butanoyl-CoA => Crotonoyl-CoA. Butanoyl-CoA + FAD <=> FADH2 + Crotonoyl-CoA (R01175, EC 1.3.3.6). Catalysed by acyl-CoA oxidase: Gbro_1022.
(S)-3-Hydroxybutanoyl-CoA <=> Acetoacetyl-CoA. (S)-3-Hydroxybutanoyl-CoA + NADP+ <=> Acetoacetyl-CoA + NADPH + H+ (R01976, EC 1.1.1.157). Catalysed by 3-hydroxybutyryl-CoA dehydrogenase: Gbro_0764, Gbro_4129.
2-Oxoglutarate => Succinyl-CoA. 2-Oxoglutarate + CoA + NAD+ <=> Succinyl-CoA + CO2 + NADH + H+ (R08549, EC 1.2.1.105). Catalysed by dihydrolipoyl dehydrogenase: Gbro_0745; multifunctional 2-oxoglutarate metabolism enzyme: Gbro_1883.
alpha-D-Glucose 6-phosphate <=> beta-D-Fructose 6-phosphate (R02740, EC 5.3.1.9). Catalysed by glucose-6-phosphate isomerase: Gbro_1334.
L-Serine => Ammonia + Pyruvate. L-Serine <=> Pyruvate + Ammonia (R00220, EC 4.3.1.19). Catalysed by threonine dehydratase: Gbro_1619, Gbro_1756, Gbro_2990.
Formate => CO2. Formate + NAD+ <=> H+ + CO2 + NADH (R00519, EC 1.17.1.9). Catalysed by formate dehydrogenase major subunit: Gbro_3574, Gbro_3575; formate dehydrogenase iron-sulfur subunit: Gbro_3576.
D-Gluconic acid => 6-Phospho-D-gluconate. ATP + D-Gluconic acid <=> ADP + 6-Phospho-D-gluconate (R01737, EC 2.7.1.12). Catalysed by gluconokinase: Gbro_4571.
Formaldehyde => Formate. 2 Formaldehyde + H2O <=> Formate + Methanol (R00614, EC 1.2.98.1). Catalysed by formaldehyde dismutase / methanol dehydrogenase: Gbro_1931.
Formaldehyde => Formate. S-(Hydroxymethyl)glutathione + NAD+ <=> S-Formylglutathione + NADH + H+ (R06983, EC 1.1.1.284). Catalysed by S-(hydroxymethyl)glutathione dehydrogenase / alcohol dehydrogenase: Gbro_3128.
Formamide => Formate + Ammonia. Formamide + H2O <=> Formate + Ammonia (R00524, EC 3.5.1.49). Catalysed by formamidase: Gbro_0076.
D-Glucono-1,5-lactone => D-Gluconic acid. D-Glucono-1,5-lactone + H2O <=> D-Gluconic acid (R01519, EC 3.1.1.17). Catalysed by gluconolactonase: Gbro_2991.

[Modules complete in this genome]
Serine biosynthesis, glycerate-3P => serine (M00020)
Cysteine biosynthesis, serine => cysteine (M00021)
Citrate cycle, first carbon oxidation, oxaloacetate => 2-oxoglutarate (M00010)
Citrate cycle, second carbon oxidation, 2-oxoglutarate => oxaloacetate (M00011)
Glyoxylate cycle (M00012)
Glycolysis, core module involving three-carbon compounds (M00002)
Pentose phosphate pathway (Pentose phosphate cycle) (M00004)
PRPP biosynthesis, ribose-5P => PRPP (M00005)
Pentose phosphate pathway, oxidative phase, glucose-6P => ribulose-5P (M00006)
Glycolysis (Embden-Meyerhof pathway), glucose => pyruvate (M00001)
Pentose phosphate pathway, non-oxidative phase, fructose-6P => ribose-5P (M00007)
Citrate cycle (TCA cycle, Krebs cycle) (M00009)
Propanoyl-CoA metabolism, propanoyl-CoA => succinyl-CoA (M00741)
Glycine cleavage system (M00621)
Phosphate acetyltransferase-acetate kinase pathway, acetyl-CoA => acetate (M00579)
CAM (Crassulacean acid metabolism), dark (M00168)
Pyruvate oxidation, pyruvate => acetyl-CoA (M00307)
